Pyruvate metabolism in Enterococcus hirae
Subsystem of 1354.41 (emmamglass/PATHGENN), a genome-scale metabolic model of Enterococcus hirae. It holds 11 reactions and 19 genes.
The model file names no subsystems; reactions are grouped by the subsystem or pathway that their identifiers have in BiGG, VMH, KEGG or MetaCyc, so a group may be only a fragment of its pathway.
The model names genes by KEGG entries, such as ehr:EHR_12690. These are probably homologs, not this organism's own genes.

reaction | equation | compartment | EC | gene rule | PMID
Glyoxalase Ii | (R)-S-Lactoylglutathione + H2O <-> GSH + D-Lactate + H+ | cytosol | 3.1.2.6 | ehr:EHR_12690 or erm:EYR00_07515 or phx:KGNDJEFE_00345 or myg:ASO20_01050 or cbn:CbC4_1067 | -
(R)-S-Lactoylglutathione methylglyoxal-lyase (isomerizing) | (R)-S-Lactoylglutathione <-> 2-Oxopropanal + GSH | cytosol | 4.4.1.5 | lor:AYI71_00765 or ehr:EHR_06240 or ehr:EHR_08280 or bfd:NCTC4823_00626 or ehr:EHR_13700 or edu:LIU_09130 | -
D-Lactaldehyde Dehydrogenase | D-Lactaldehyde + NAD <-> NADH + H+ + 2-Oxopropanal | cytosol | 1.1.1.21, 1.1.1.78, 1.1.1.79 | ebv:F0358_10425 | -
(R)-Lactate Hydro-Lyase | H2O + 2-Oxopropanal -> H+ + D-Lactate | cytosol | 4.2.1.130 | amyc:CU254_23335 | -
'malic' enzyme | NAD + L-Malate <-> NADH + CO2 + Pyruvate | cytosol | 1.1.1.38, 1.1.1.39 | cac:CA_C1589 | -
Pyruvate:oxygen 2-oxidoreductase (phosphorylating) | O2 + Pyruvate + Phosphate + H+ -> Acetylphosphate + H2O2 + CO2 | cytosol | 1.2.3.3 | ehr:EHR_04795 | -
Acylphosphatase | H2O + Acetylphosphate -> Phosphate + Acetate + H+ | cytosol | 3.6.1.7 | ehr:EHR_08955 | -
ATP:acetate adenylyltransferase | ATP + Acetate -> Acetyl adenylate + PPi | cytosol | 6.2.1.1 | llm:llmg_0627 | -
Acetyl Adenylate:Coa Acetyltransferase | CoA + Acetyl adenylate <-> AMP + Acetyl-CoA + H+ | cytosol | 6.2.1.1 | llm:llmg_0627 | -
Pyruvate Formate Lyase | CoA + Pyruvate <-> Acetyl-CoA + Formate | cytosol | 2.3.1.54 | ehr:EHR_13315 | -
NTP:pyruvate O2-phosphotransferase | NTP + Pyruvate <-> NDP + Phosphoenolpyruvate + H+ | cytosol | 2.7.1.40 | edu:LIU_05950 | -